Nitrogen metabolism in Bordetella pertussis Tohama I
Subsystem of KBase model GCF_000195715.1, a genome-scale metabolic model of Bordetella pertussis Tohama I. It holds 3 reactions and 2 genes.
The model file names no subsystems; reactions are grouped by the subsystem or pathway that their identifiers have in BiGG, VMH, KEGG or MetaCyc, so a group may be only a fragment of its pathway.

1. carbonate hydro-lyase (carbon-dioxide-forming), EC 4.2.1.1
   H+ + H2CO3 <-> H2O + CO2  (cytosol)
   Genes: BP3425
   KEGG R00132

2. nitric oxide, NAD(P)H2:oxygen oxidoreductase, EC 1.14.12.17
   NADH + 2 O2 + 2 NO <-> NAD + H+ + 2 Nitrate  (cytosol)
   Genes: BP2212
   KEGG R05724

3. nitric oxide, NADPH2:oxygen oxidoreductase, EC 1.14.12.17
   NADPH + 2 O2 + 2 NO <-> NADP + H+ + 2 Nitrate  (cytosol)
   Genes: BP2212
   KEGG R05725

Genes: BP3425, BP2212